A KEGG organism pathway
Organism: Brucella canis RM6/66 (Prokaryotes > Bacteria > Alphaproteobacteria > Brucella)
Derived from the reference map by orthology, which does not show that the pathway is active here.

[Reactions]
  1D-myo-Inositol 3-phosphate => myo-Inositol. 1D-myo-Inositol 3-phosphate + H2O <=> myo-Inositol + Orthophosphate (R01187, EC 3.1.3.25). Catalysed by myo-inositol-1(or 4)-monophosphatase: suhB (DK60_1717), DK60_3085, DK60_2418.
  Inositol 1-phosphate => myo-Inositol. Inositol 1-phosphate + H2O <=> myo-Inositol + Orthophosphate (R01185, EC 3.1.3.25). Catalysed by myo-inositol-1(or 4)-monophosphatase: suhB, DK60_3085, DK60_2418.
  myo-Inositol <=> 2,4,6/3,5-Pentahydroxycyclohexanone. myo-Inositol + NAD+ <=> 2,4,6/3,5-Pentahydroxycyclohexanone + NADH + H+ (R01183, EC 1.1.1.18). Catalysed by myo-inositol 2-dehydrogenase / D-chiro-inositol 1-dehydrogenase: idhA (DK60_2411).
  2,4,6/3,5-Pentahydroxycyclohexanone <=> 3D-3,5/4-Trihydroxycyclohexane-1,2-dione. 2,4,6/3,5-Pentahydroxycyclohexanone <=> 3D-3,5/4-Trihydroxycyclohexane-1,2-dione + H2O (R02782, EC 4.2.1.44). Catalysed by inosose dehydratase: DK60_2416.
  3D-3,5/4-Trihydroxycyclohexane-1,2-dione => 5-Deoxy-D-glucuronate. 3D-3,5/4-Trihydroxycyclohexane-1,2-dione + H2O <=> 5-Deoxy-D-glucuronate (R08603, EC 3.7.1.22). Catalysed by 3D-(3,5/4)-trihydroxycyclohexane-1,2-dione acylhydrolase (decyclizing): DK60_2415.
  5-Deoxy-D-glucuronate <=> 2-Deoxy-5-keto-D-gluconic acid (R08503, EC 5.3.1.30). Catalysed by 5-deoxy-glucuronate isomerase: DK60_2417.
  2-Deoxy-5-keto-D-gluconic acid => 2-Deoxy-5-keto-D-gluconic acid 6-phosphate. 2-Deoxy-5-keto-D-gluconic acid + ATP <=> 2-Deoxy-5-keto-D-gluconic acid 6-phosphate + ADP (R05661, EC 2.7.1.92). Catalysed by 5-dehydro-2-deoxygluconokinase: DK60_2413.
  3-Oxopropanoate => Acetyl-CoA. 3-Oxopropanoate + CoA + NAD+ <=> Acetyl-CoA + CO2 + NADH + H+ (R00705, EC 1.2.1.18, 1.2.1.27). Catalysed by malonate-semialdehyde dehydrogenase (acetylating) / methylmalonate-semialdehyde dehydrogenase: mmsA (DK60_1821).
  3-Oxopropanoate => Acetyl-CoA. 3-Oxopropanoate + CoA + NADP+ <=> Acetyl-CoA + CO2 + NADPH + H+ (R00706, EC 1.2.1.18). Catalysed by malonate-semialdehyde dehydrogenase (acetylating) / methylmalonate-semialdehyde dehydrogenase: mmsA.
  Glycerone phosphate => D-Glyceraldehyde 3-phosphate. D-Glyceraldehyde 3-phosphate <=> Glycerone phosphate (R01015, EC 5.3.1.1). Catalysed by triosephosphate isomerase (TIM): tpiA (DK60_1189).
  myo-Inositol 4-phosphate => myo-Inositol. myo-Inositol 4-phosphate + H2O <=> myo-Inositol + Orthophosphate (R01186, EC 3.1.3.25). Catalysed by myo-inositol-1(or 4)-monophosphatase: suhB, DK60_3085, DK60_2418.
  1D-chiro-Inositol <=> 1-Keto-D-chiro-inositol. 1D-chiro-Inositol + NAD+ <=> 1-Keto-D-chiro-inositol + NADH + H+ (R09951, EC 1.1.1.369). Catalysed by myo-inositol 2-dehydrogenase / D-chiro-inositol 1-dehydrogenase: idhA.

The pathway described above: Inositol phosphate metabolism - Brucella canis RM6/66
KEGG pathway bcar00562
Class: Metabolism > Carbohydrate metabolism
